Starch and sucrose metabolism in Bacillus smithii
Subsystem of KBase model GCF_001050115.1, a genome-scale metabolic model of Bacillus smithii. It holds 6 reactions and 6 genes.
The model file names no subsystems; reactions are grouped by the subsystem or pathway that their identifiers have in BiGG, VMH, KEGG or MetaCyc, so a group may be only a fragment of its pathway.

reaction | equation | compartment | EC | gene rule | PMID
maltose glucohydrolase | H2O + Maltose -> 2 D-Glucose | cytosol | 3.2.1.20 | BSM4216_RS13185 | -
alpha,alpha-Trehalose-6-phosphate phosphoglucohydrolase | H2O + Trehalose 6-phosphate <-> D-Glucose + D-glucose-6-phosphate | cytosol | 3.2.1.122, 3.2.1.93 | treC [BSM4216_RS02045] | -
ATP:alpha-D-glucose-1-phosphate adenylyltransferase | ATP + Glucose-1-phosphate <-> PPi + ADPglucose | cytosol | 2.7.7.27 | BSM4216_RS12300 and BSM4216_RS12305 | -
cellobiose glucohydrolase | H2O + CELB -> 2 beta-D-Glucose | cytosol | 3.2.1.21 | BSM4216_RS13065 | -
Maltose-6'-phosphate 6-phosphoglucohydrolase | H2O + maltose-6-phosphate -> D-Glucose + D-glucose-6-phosphate | cytosol | 3.2.1.122 | BSM4216_RS14655 | -
cellobiose glucohydrolase | H2O + CELB -> 2 D-Glucose | cytosol | 3.2.1.21, 3.2.1.74 | BSM4216_RS13065 | -